One subsystem of Path2Models BMID000000140636, a genome-scale metabolic model of Bacteroides vulgatus (strain ATCC 8482 / DSM 1447 / NCTC 11154): 1 reaction and 1 gene.
The model assigns no subsystems; reactions are grouped by the KEGG pathway of their KEGG reaction, so a group may be only a fragment of its pathway. Arrows are two-way because the pipeline did not curate directions.

1. Acetyl-CoA:carbon-dioxide ligase (ADP-forming), EC 6.4.1.2
   H(+) + malonyl-CoA(5-) + ADP + phosphate ⇌ acetyl-CoA(4-) + ATP + bicarbonate  (intracellular)
   Genes: accC or accC
   KEGG R00742

Subsystem: Aflatoxin biosynthesis